De Novo Triacylglycerol Biosynthesis TG(18:0/22:6(4Z,7Z,10Z,13Z,16Z,19Z)/22:6(4Z,7Z,10Z,13Z,16Z,19Z)) (SMP0074843, PW075859)

Organism: Bos taurus
Category: Metabolic

Description
A triglyceride (TG, triacylglycerol, TAG, or triacylglyceride) is an ester derived from glycerol and three fatty acids. Triglycerides are the main constituents of body fat in humans and other animals, as well as vegetable fat. They are also present in the blood to enable the bidirectional transference of adipose fat and blood glucose from the liver, and are a major component of human skin oils (Wikipedia). De novo biosynthesis of triglycerides is also known as the phosphatidic acid pathway, and it is mainly associated with the liver and adipose tissue. All membrane-localized enzymes are coloured dark green in the image. First, dihydroxyacetone phosphate (or glycerone phosphate) from glycolysis is used by the cytosolic enzyme glycerol-3-phosphate dehydrogenase [NAD(+)] to synthesize sn-glycerol 3-phosphate. Second, the mitochondrial outer membrane enzyme glycerol-3-phosphate acyltransferase esterifies an acyl-group to the sn-1 position of sn-glycerol 3-phosphate to form 1-acyl-sn-glycerol 3-phosphate (lysophosphatidic acid or LPA). The next three steps are localized to the endoplasmic reticulum membrane. The enzyme 1-acyl-sn-glycerol-3-phosphate acyltransferase converts LPA into phosphatidic acid (1,2-diacyl-sn-glycerol 3-phosphate) by esterifying an acyl-group to the sn-2 position of the glycerol backbone. Next, magnesium-dependent phosphatidate phosphatase catalyzes the conversion of phosphatidic acid into diacylglycerol. Last, the enzyme diacylglycerol O-acyltransferase synthesizes triacylglycerol from diacylglycerol and a fatty acyl-CoA.

Steps
1. NADH + Dihydroxyacetone phosphate + Hydrogen Ion => NAD + Glycerol 3-phosphate; catalyst: Glycerol-3-phosphate dehydrogenase [NAD(+)], cytoplasmic (GPD1)
2. Stearoyl-CoA + Glycerol 3-phosphate => Coenzyme A + LPA(18:0/0:0); catalyst: Dihydroxyacetone phosphate acyltransferase (GNPAT)
3. Transport: LPA(18:0/0:0) [Mitochondrial Outer Membrane] => LPA(18:0/0:0) [Endoplasmic Reticulum Membrane]
4. Docosahexaenoyl-CoA + LPA(18:0/0:0) => Coenzyme A + PA(18:0/22:6(4Z,7Z,10Z,13Z,16Z,19Z)); catalyst: 1-acyl-sn-glycerol-3-phosphate acyltransferase alpha (AGPAT1)
5. Water + PA(18:0/22:6(4Z,7Z,10Z,13Z,16Z,19Z)) => DG(18:0/22:6(4Z,7Z,10Z,13Z,16Z,19Z)/0:0) + Phosphate; catalyst: Lipin 1 (LPIN1)
6. Docosahexaenoyl-CoA + DG(18:0/22:6(4Z,7Z,10Z,13Z,16Z,19Z)/0:0) => Coenzyme A + TG(18:0/22:6(4Z,7Z,10Z,13Z,16Z,19Z)/22:6(4Z,7Z,10Z,13Z,16Z,19Z)); catalyst: Diacylglycerol O-acyltransferase 1 (DGAT1)

Linked pathways
Glycolysis via Dihydroxyacetone phosphate

Proteins
Glycerol-3-phosphate dehydrogenase [NAD(+)], cytoplasmic (GPD1, Q5EA88); Dihydroxyacetone phosphate acyltransferase (GNPAT, A4IF87); Lipin 1 (LPIN1, E1BPE8); Diacylglycerol O-acyltransferase 1 (DGAT1, Q8MK44); 1-acyl-sn-glycerol-3-phosphate acyltransferase alpha (AGPAT1, Q95JH2)

Metabolites
Coenzyme A; DG(18:0/22:6(4Z,7Z,10Z,13Z,16Z,19Z)/0:0); Dihydroxyacetone phosphate; Docosahexaenoyl-CoA; Glycerol 3-phosphate; Hydrogen Ion; LPA(18:0/0:0); NAD; NADH; PA(18:0/22:6(4Z,7Z,10Z,13Z,16Z,19Z)); Phosphate; Stearoyl-CoA; TG(18:0/22:6(4Z,7Z,10Z,13Z,16Z,19Z)/22:6(4Z,7Z,10Z,13Z,16Z,19Z)); Water